Pathway: Glycerophospholipid metabolism - Chlamydia psittaci NJ1
KEGG pathway cpsn00564
Organism: Chlamydia psittaci NJ1 (Prokaryotes > Bacteria > Chlamydiota > Chlamydia)
The steps and any description are KEGG's general ones. This genome's genes are matched to them by orthology.
Class: Metabolism > Lipid metabolism

Phosphatidylethanolamine (PE) biosynthesis, PA => PS => PE (module M00093, complete in this genome)
1) Phosphatidate => CDP-diacylglycerol. CTP + Phosphatidate <=> Diphosphate + CDP-diacylglycerol (R01799, EC 2.7.7.41). Catalysed by phosphatidate cytidylyltransferase: B712_0198.
2) CDP-diacylglycerol => Phosphatidylserine. CDP-diacylglycerol + L-Serine <=> CMP + Phosphatidylserine (R01800, EC 2.7.8.8). Catalysed by CDP-diacylglycerol---serine O-phosphatidyltransferase: B712_0835.
3) Phosphatidylserine => Phosphatidylethanolamine. Phosphatidylserine <=> Phosphatidylethanolamine + CO2 (R02055, EC 4.1.1.65). Catalysed by phosphatidylserine decarboxylase: psd (B712_0997).

Further reactions
- sn-Glycerol 3-phosphate <=> Glycerone phosphate. sn-Glycerol 3-phosphate + NAD+ <=> Glycerone phosphate + NADH + H+ (R00842, EC 1.1.1.94). Catalysed by glycerol-3-phosphate dehydrogenase (NAD(P)+): B712_0979.
- 1-Acyl-sn-glycerol 3-phosphate => Phosphatidate. Phosphatidate + CoA <=> 1-Acyl-sn-glycerol 3-phosphate + Acyl-CoA (R02241, EC 2.3.1.51). Catalysed by 1-acyl-sn-glycerol-3-phosphate acyltransferase: B712_0196, B712_0903.
- sn-Glycerol 3-phosphate <=> Glycerone phosphate. sn-Glycerol 3-phosphate + NADP+ <=> Glycerone phosphate + NADPH + H+ (R00844, EC 1.1.1.94). Catalysed by glycerol-3-phosphate dehydrogenase (NAD(P)+): B712_0979.
- sn-Glycerol 3-phosphate => 1-Acyl-sn-glycerol 3-phosphate. sn-Glycerol 3-phosphate + Acyl-CoA <=> 1-Acyl-sn-glycerol 3-phosphate + CoA (R00851, EC 2.3.1.15). Catalysed by glycerol-3-phosphate O-acyltransferase: B712_0870.
- CDP-diacylglycerol => Phosphatidylglycerophosphate. CDP-diacylglycerol + sn-Glycerol 3-phosphate <=> CMP + Phosphatidylglycerophosphate (R01801, EC 2.7.8.5). Catalysed by CDP-diacylglycerol---glycerol-3-phosphate 3-phosphatidyltransferase: pgsA (B712_0882), B712_0141.

Modules complete in this genome
- Phosphatidylethanolamine (PE) biosynthesis, PA => PS => PE (M00093)
